Generic genome-scale metabolic model of Homo sapiens (QuantitativeBiology/ai-hackathon-humangem): Drug metabolism (part 1 of 3)
Organism: Homo sapiens
572 reactions and 54 genes.

reaction | equation | compartment | EC | gene rule | PMID
uptake of 1-OH-midazolam-glucuronide into hepatocytes | 1'-OH-midazolam-glucuronide [extracellular] ⇌ 1'-OH-midazolam-glucuronide [cytosol] | several | - | - | 17498391
1HMDGLUCitr | 1'-OH-midazolam-glucuronide [endoplasmic reticulum] ⇌ 1'-OH-midazolam-glucuronide [cytosol] | several | - | - | -
enoyl-CoA hydratase | 2 CoA + 2 FAD + 2 H2O + 2 NAD+ + 3'-S-hydroxy-pravastatin-CoA → 2 acetyl-CoA + 2 FADH2 + 2 H+ + 2 NADH + O2 + 3'-S-hydroxy-pravastatin-tetranor-CoA | mitochondria | 1.3.99.-, 4.2.1.17, 1.1.1.211, 2.3.1.16 | ACADVL or HADHA or HADHB | 1680649
3HPVSTETCOAitm | 3'-S-hydroxy-pravastatin-tetranor-CoA [mitochondria] ⇌ 3'-S-hydroxy-pravastatin-tetranor-CoA [cytosol] | several | - | - | -
3HPVSTETCOAitx | 3'-S-hydroxy-pravastatin-tetranor-CoA [peroxisome] ⇌ 3'-S-hydroxy-pravastatin-tetranor-CoA [cytosol] | several | - | - | -
3HPVSTEThc | H2O + 3'-S-hydroxy-pravastatin-tetranor-CoA → CoA + H+ + 3'-S-hydroxy-pravastatin-tetranor | cytosol | - | - | -
efflux of 3-S-hydroxy-pravastatin-tetranor into bile | ATP [cytosol] + H2O [cytosol] + 3'-S-hydroxy-pravastatin-tetranor [cytosol] → ADP [cytosol] + H+ [cytosol] + Pi [cytosol] + 3'-S-hydroxy-pravastatin-tetranor [extracellular] | several | - | ABCC2 or ABCB11 or ABCG2 | 16714062, 17177112
exit of 3-S-hydroxy-pravastatin-tetranor into hepatic vein | 3'-S-hydroxy-pravastatin-tetranor [cytosol] ⇌ 3'-S-hydroxy-pravastatin-tetranor [extracellular] | several | - | - | 1680649, 11192473, 9804052, 16714062, 18563955
formation of 3-methoxy-acetaminophen in hepatocytes | SAM + 3-hydroxy-acetaminophen → H+ + SAH + 3-methoxy-acetaminophen | cytosol | - | - | 6705983, 3936286, 12418493
sulphation of 3-methoxy-acetaminophen in hepatocytes | PAPS + SAH + 3-methoxy-acetaminophen → PAP + SAM + sulphate-conjugate-3-methoxy-acetaminophen | cytosol | - | - | 1026559, 11215692
PAPitr | PAP [endoplasmic reticulum] ⇌ PAP [cytosol] | several | - | - | -
efflux of sulphate-conjugate-3-methoxy-acetaminophen into hepatic vein | ATP [cytosol] + H2O [cytosol] + sulphate-conjugate-3-methoxy-acetaminophen [cytosol] → ADP [cytosol] + H+ [cytosol] + Pi [cytosol] + sulphate-conjugate-3-methoxy-acetaminophen [extracellular] | several | - | - | 1026559, 11215692
3MEACMPitr | 3-methoxy-acetaminophen [cytosol] ⇌ 3-methoxy-acetaminophen [endoplasmic reticulum] | several | - | - | -
glucuronidation of 3-methoxy-acetaminophen in hepatocytes | SAH + UDP-glucuronate + 3-methoxy-acetaminophen → SAM + UDP + glucuronide-conjugate of 3-methoxy-acetaminophen | endoplasmic reticulum | 2.4.1.17 | UGT1A6 or UGT1A9 or UGT1A1 | 1026559, 11215692
GLC3MEACPitr | glucuronide-conjugate of 3-methoxy-acetaminophen [cytosol] ⇌ glucuronide-conjugate of 3-methoxy-acetaminophen [endoplasmic reticulum] | several | - | - | -
efflux of 3-OH-acetaminophen into hepatic vein | ATP [cytosol] + H2O [cytosol] + 3-hydroxy-acetaminophen [cytosol] → ADP [cytosol] + H+ [cytosol] + Pi [cytosol] + 3-hydroxy-acetaminophen [extracellular] | several | - | - | 1026559, 11215692
cytochrome P450 (3-alpha-iso-pravastatin) | H+ + NADPH + O2 + 3-alpha-iso-pravastatin → H2O + NADP+ + 5,6-epoxy-3-alpha-iso-pravastatin | endoplasmic reticulum | 1.14.13.- | CYP3A4 | 9929499, 1680649, 9804052, 11192474
56EPPVSitr | 5,6-epoxy-3-alpha-iso-pravastatin [endoplasmic reticulum] ⇌ 5,6-epoxy-3-alpha-iso-pravastatin [cytosol] | several | - | - | -
efflux of 5,6-epoxy-3-alpha-iso-pravastatin into bile | ATP [cytosol] + H2O [cytosol] + 5,6-epoxy-3-alpha-iso-pravastatin [cytosol] → ADP [cytosol] + H+ [cytosol] + Pi [cytosol] + 5,6-epoxy-3-alpha-iso-pravastatin [extracellular] | several | - | ABCC2 or ABCB11 or ABCG2 | 16714062, 17177112
exit of 5,6-epoxy-3-alpha-iso-pravastatin into hepatic vein | 5,6-epoxy-3-alpha-iso-pravastatin [cytosol] ⇌ 5,6-epoxy-3-alpha-iso-pravastatin [extracellular] | several | - | - | 1680649, 11192473, 9804052, 16714062, 18563955
excretion of 5-hydroxy-fluvastatin-glucuronide | 5-hydroxy-fluvastatin-glucuronide [cytosol] ⇌ 5-hydroxy-fluvastatin-glucuronide [extracellular] | several | - | - | 8104114, 11368292
conversion of 6-beta-carboxy simvastatin lactone to acid form | H2O + 6'-beta-carboxy-simvastatin-lactone form → H+ + 6'-beta-carboxy-simvastatin-acid form | cytosol | 3.1.1.2 | PON3 | 1976071, 9321523
efflux of 6-beta-carboxy-simvastatin-acid form into bile | ATP [cytosol] + H2O [cytosol] + 6'-beta-carboxy-simvastatin-acid form [cytosol] → ADP [cytosol] + H+ [cytosol] + Pi [cytosol] + 6'-beta-carboxy-simvastatin-acid form [extracellular] | several | - | - | 19482594, 16321621, 15497697
uptake of 6-beta-hydroxy-lovastatin by hepatocytes | 6'-beta-hydroxy-lovastatin lactone form [extracellular] ⇌ 6'-beta-hydroxy-lovastatin lactone form [cytosol] | several | - | - | 16714062, 19785645
conversion of lactone form of 6-beta-hydroxy-lovastatin to acid form | H2O + 6'-beta-hydroxy-lovastatin lactone form → H+ + 6'-beta-hydroxy-lovastatin-acid form | cytosol | 3.1.1.2 | PON3 | 7905377
acid catalyzed rearrangement of 6-beta-hydroxy-lovastatin-acid form | 6'-beta-hydroxy-lovastatin-acid form → 3'-hydroxy-iso-delta-4',5'-hydroxy acid form of lovastatin | cytosol | - | - | 7905377
release of 3-hydroxy-iso-delta-4,5-hydroxy acid form of lovastatin into bile | ATP [cytosol] + H2O [cytosol] + 3'-hydroxy-iso-delta-4',5'-hydroxy acid form of lovastatin [cytosol] → ADP [cytosol] + H+ [cytosol] + Pi [cytosol] + 3'-hydroxy-iso-delta-4',5'-hydroxy acid form of lovastatin [extracellular] | several | - | ABCB1 | -
6HLVSTACIDitr | 6'-beta-hydroxy-lovastatin-acid form [endoplasmic reticulum] ⇌ 6'-beta-hydroxy-lovastatin-acid form [cytosol] | several | - | - | -
6HLVSTitr | 6'-beta-hydroxy-lovastatin lactone form [endoplasmic reticulum] ⇌ 6'-beta-hydroxy-lovastatin lactone form [cytosol] | several | - | - | -
conversion of 6-beta-hydroxy-methyl simvastatin lactone to acid form | H2O + 6'-beta-hydroxy-methyl-simvastatin-lactone form → H+ + 6'-beta-hydroxy-methyl-simvastatin-acid form | cytosol | 3.1.1.2 | PON3 | 1976071, 9321523
efflux of 6-beta-hydroxy-methyl-simvastatin-acid into bile | ATP [cytosol] + H2O [cytosol] + 6'-beta-hydroxy-methyl-simvastatin-acid form [cytosol] → ADP [cytosol] + H+ [cytosol] + Pi [cytosol] + 6'-beta-hydroxy-methyl-simvastatin-acid form [extracellular] | several | - | - | 19482594, 16321621, 15497697
uptake of 6-exomethylene-lovastatin by hepatocytes | 6'-exomethylene-lovastatin lactone form [extracellular] ⇌ 6'-exomethylene-lovastatin lactone form [cytosol] | several | - | - | 16714062, 19785645
conversion of lactone form of 6-exomethylene-lovastatin to acid form | H2O + 6'-exomethylene-lovastatin lactone form → H+ + 6'-exomethylene-lovastatin-acid form | cytosol | 3.1.1.2 | PON3 | 9929499, 15772423, 1929403
release of 6-exomethylene-lovastatin-acid form into bile | ATP [cytosol] + H2O [cytosol] + 6'-exomethylene-lovastatin-acid form [cytosol] → ADP [cytosol] + H+ [cytosol] + Pi [cytosol] + 6'-exomethylene-lovastatin-acid form [extracellular] | several | - | ABCB1 | -
6MELVACIDitr | 6'-exomethylene-lovastatin-acid form [endoplasmic reticulum] ⇌ 6'-exomethylene-lovastatin-acid form [cytosol] | several | - | - | -
6MELVSTitr | 6'-exomethylene-lovastatin lactone form [endoplasmic reticulum] ⇌ 6'-exomethylene-lovastatin lactone form [cytosol] | several | - | - | -
excretion of 6-hydroxy-fluvastatin-glucuronide | 6-hydroxy-fluvastatin-glucuronide [cytosol] ⇌ 6-hydroxy-fluvastatin-glucuronide [extracellular] | several | - | - | 8104114, 11368292
efflux of 6-hydroxy-fluvastatin into bile for excretion into faeces | ATP [cytosol] + H2O [cytosol] + 6-hydroxy-fluvastatin [cytosol] → ADP [cytosol] + H+ [cytosol] + Pi [cytosol] + 6-hydroxy-fluvastatin [extracellular] | several | - | - | 16046661, 16026004, 11368292
cytochrome P450 (3-alpha-iso-pravastatin) | H+ + NADPH + O2 + 3-alpha-iso-pravastatin → H2O + NADP+ + 7-hydroxy-3-alpha-iso-pravastatin | endoplasmic reticulum | 1.14.13.- | CYP3A4 | 9929499, 1680649, 9804052, 11192474
7HPVSitr | 7-hydroxy-3-alpha-iso-pravastatin [endoplasmic reticulum] ⇌ 7-hydroxy-3-alpha-iso-pravastatin [cytosol] | several | - | - | -
efflux of 7-hydroxy-3-alpha-iso-pravastatin into bile | ATP [cytosol] + H2O [cytosol] + 7-hydroxy-3-alpha-iso-pravastatin [cytosol] → ADP [cytosol] + H+ [cytosol] + Pi [cytosol] + 7-hydroxy-3-alpha-iso-pravastatin [extracellular] | several | - | ABCC2 or ABCB11 or ABCG2 | 16714062, 17177112
exit of 7-hydroxy-3-alpha-iso-pravastatin into hepatic vein | 7-hydroxy-3-alpha-iso-pravastatin [cytosol] ⇌ 7-hydroxy-3-alpha-iso-pravastatin [extracellular] | several | - | - | 1680649, 11192473, 9804052, 16714062, 18563955
uptake of allopurinol by the enterocytes | H+ [extracellular] + allopurinol [extracellular] → H+ [cytosol] + allopurinol [cytosol] | several | - | - | 17655371
oxidation of allopurinol to oxypurinol in hepatocytes | H2O + O2 + allopurinol → H2O2 + oxypurinol | cytosol | 1.17.3.2, 1.2.3.1 | AOX1 or XDH | 17655371
conjugation of oxypurinol to oxypurinol-1-riboside | oxypurinol + udp-ribose → H+ + UDP + oxypurinol-1-riboside | cytosol | - | - | 17655371
release of oxypurinol-1-riboside into hepatic vein | oxypurinol-1-riboside [cytosol] ⇌ oxypurinol-1-riboside [extracellular] | several | - | - | 17655371
conjugation of oxypurinol to oxypurinol-7-riboside | oxypurinol + udp-ribose → H+ + UDP + oxypurinol-7-riboside | cytosol | - | - | 17655371
release of oxypurinol-7-riboside into hepatic vein | oxypurinol-7-riboside [cytosol] ⇌ oxypurinol-7-riboside [extracellular] | several | - | - | 17655371
uptake of oxypurinol by hepatocytes | oxypurinol [extracellular] ⇌ oxypurinol [cytosol] | several | - | SLC22A7 | 17655371
release of oxypurinol into portal blood | H+ [cytosol] + oxypurinol [cytosol] ⇌ H+ [extracellular] + oxypurinol [extracellular] | several | - | - | 17655371
uptake of allopurinol by the hepatocytes | allopurinol [extracellular] ⇌ allopurinol [cytosol] | several | - | SLC22A7 | 17655371
uptake of allopurinol by the enterocytes | Na+ [extracellular] + allopurinol [extracellular] → Na+ [cytosol] + allopurinol [cytosol] | several | - | SLC28A2 | 14625347, 17722647
efflux of AM1Ac-cyclosporine into hepatic vein | AM1Ac (cyclosporine) [cytosol] ⇌ AM1Ac (cyclosporine) [extracellular] | several | - | - | 1788988, 8361996, 8595701, 3276417
efflux of AM1c-glucuronide into bile | ATP [cytosol] + H2O [cytosol] + AM1c-glucuronide (cyclosporine) [cytosol] → ADP [cytosol] + H+ [cytosol] + Pi [cytosol] + AM1c-glucuronide (cyclosporine) [extracellular] | several | - | - | 8361996, 8595701, 3276417, 1788988
release of S-carboxy ibuprofen glucuronide into hepatic vein | S-carboxy ibuprofen glucuronide [cytosol] ⇌ S-carboxy ibuprofen glucuronide [extracellular] | several | - | - | 9515184
hydrolysis of cerivastatin-M31 (lactone) to M23 | H2O + cerivastatin-M31 → H+ + cerivastatin-M23 | cytosol | - | - | 9172950, 11950779, 15801541
efflux of cerivastatin-M23 into bile | ATP [cytosol] + H2O [cytosol] + cerivastatin-M23 [cytosol] → ADP [cytosol] + H+ [cytosol] + Pi [cytosol] + cerivastatin-M23 [extracellular] | several | 7.6.2.2 | ABCG2 | -
exit of cerivastatin-M23 into hepatic vein | cerivastatin-M23 [cytosol] ⇌ cerivastatin-M23 [extracellular] | several | - | - | 10976657
exit of deoxy-fluvastatin-dinor into hepatic vein for excretion in urine | deoxy-fluvastatin-dinor [cytosol] ⇌ deoxy-fluvastatin-dinor [extracellular] | several | - | - | 8104114, 11368292
efflux of N-desisopropyl-fluvastatin into bile for excretion into faeces | ATP [cytosol] + H2O [cytosol] + N-desisopropyl-fluvastatin [cytosol] → ADP [cytosol] + H+ [cytosol] + Pi [cytosol] + N-desisopropyl-fluvastatin [extracellular] | several | - | - | 16046661, 16026004, 11368292
efflux of 31-O-Desmethyl,19-Hydroxy,37, 39-Epoxy-tacrolimus into bile | ATP [cytosol] + H2O [cytosol] + 31-O-Desmethyl,19-Hydroxy,37, 39-Epoxy-tacrolimus [cytosol] → ADP [cytosol] + H+ [cytosol] + Pi [cytosol] + 31-O-Desmethyl,19-Hydroxy,37, 39-Epoxy-tacrolimus [extracellular] | several | - | - | 10348790, 17965516, 12190331, 7534100
exit of 31-O-Desmethyl,19-Hydroxy,37, 39-Epoxy-tacrolimus into hepatic vein | 31-O-Desmethyl,19-Hydroxy,37, 39-Epoxy-tacrolimus [cytosol] → 31-O-Desmethyl,19-Hydroxy,37, 39-Epoxy-tacrolimus [extracellular] | several | - | - | 10348790, 17965516, 12190331, 7534100
excretion of des-isopropyl-dihydro-fluvastatin... | des-isopropyl-dihydro-fluvastatin-tetranor-glucuronide [cytosol] ⇌ des-isopropyl-dihydro-fluvastatin-tetranor-glucuronide [extracellular] | several | - | - | 8104114, 11368292
excretion of des-isopropyl-dihydro-fluvastatin-tetranor | des-isopropyl-dihydro-fluvastatin-tetranor [cytosol] ⇌ des-isopropyl-dihydro-fluvastatin-tetranor [extracellular] | several | - | - | 8104114, 11368292
efflux of glucuronide-conjugate of 3-methoxy-acetaminophen into hepatic vein | ATP [cytosol] + H2O [cytosol] + glucuronide-conjugate of 3-methoxy-acetaminophen [cytosol] → ADP [cytosol] + H+ [cytosol] + Pi [cytosol] + glucuronide-conjugate of 3-methoxy-acetaminophen [extracellular] | several | - | - | 1026559, 11215692
efflux of glucuronide-thiomethyl-acetaminophen conjugate into hepatic vein | ATP [cytosol] + H2O [cytosol] + glucuronide-thiomethyl-acetaminophen conjugate [cytosol] → ADP [cytosol] + H+ [cytosol] + Pi [cytosol] + glucuronide-thiomethyl-acetaminophen conjugate [extracellular] | several | - | - | 1026559, 11215692
uptake of ibuprofen-R into hepatocytes | urate [cytosol] + ibuprofen-R [extracellular] ⇌ urate [extracellular] + ibuprofen-R [cytosol] | several | - | - | 9918568, 21389119, 10462545, 18309312, 12883891
uptake of ibuprofen-S into hepatocytes | urate [cytosol] + ibuprofen-S [extracellular] ⇌ urate [extracellular] + ibuprofen-S [cytosol] | several | - | - | 9918568, 21389119, 10462545, 18309312, 12883891
biliary excretion of ibuprofen from hepatocytes | ATP [cytosol] + H2O [cytosol] + ibuprofen-S [cytosol] → ADP [cytosol] + H+ [cytosol] + Pi [cytosol] + ibuprofen-S [extracellular] | several | - | - | 20032540
passive diffusion of ibuprofen_S | ibuprofen-S [extracellular] ⇌ ibuprofen-S [cytosol] | several | - | - | 20726987
IBUP_Sitr | ibuprofen-S [cytosol] ⇌ ibuprofen-S [endoplasmic reticulum] | several | - | - | -
glucuronidation of ibuprofen in hepatocytes | UDP-glucuronate + ibuprofen-S → UDP + ibuprofen acyl glucuronide | endoplasmic reticulum | 2.4.1.17 | UGT2B7 or UGT1A9 or UGT1A3 | 21862693, 11154740, 10836148, 20926620
IBUPGLUCitr | ibuprofen acyl glucuronide [endoplasmic reticulum] ⇌ ibuprofen acyl glucuronide [cytosol] | several | - | - | -
uptake of ibuprofen acyl glucuronide into hepatocytes | ibuprofen acyl glucuronide [extracellular] ⇌ ibuprofen acyl glucuronide [cytosol] | several | - | - | -
release of iboprofen acyl glucuronides into the portal blood | ATP [cytosol] + H2O [cytosol] + ibuprofen acyl glucuronide [cytosol] → ADP [cytosol] + H+ [cytosol] + Pi [cytosol] + ibuprofen acyl glucuronide [extracellular] | several | - | - | 19889793
oxidation of S-ibuprofen to 1-hydroxy ibuprofen | H+ + NADPH + O2 + ibuprofen-S → 1-hydroxy S-ibuprofen + H2O + NADP+ | endoplasmic reticulum | 1.14.13.- | CYP2C9 | 12296989
glucuronidation of 1-hydroxy ibuprofen | 1-hydroxy S-ibuprofen + UDP-glucuronate → 1-hydroxy S-ibuprofen-glucuronide + UDP | endoplasmic reticulum | 2.4.1.17 | UGT2B7 or UGT1A9 or UGT1A3 | 9515184
1HIBUPGLUitr | 1-hydroxy S-ibuprofen-glucuronide [endoplasmic reticulum] ⇌ 1-hydroxy S-ibuprofen-glucuronide [cytosol] | several | - | - | -
release of 1-hydroxy S-ibuprofen-glucuronide into hepatic vein | 1-hydroxy S-ibuprofen-glucuronide [cytosol] ⇌ 1-hydroxy S-ibuprofen-glucuronide [extracellular] | several | - | - | 9515184
1HIBUP_Sitr | 1-hydroxy S-ibuprofen [endoplasmic reticulum] ⇌ 1-hydroxy S-ibuprofen [cytosol] | several | - | - | -
release of 1-hydroxy-ibuprofen into hepatic vein | 1-hydroxy S-ibuprofen [cytosol] ⇌ 1-hydroxy S-ibuprofen [extracellular] | several | - | - | 9515184
oxidation of S-ibuprofen to 2-hydroxy-ibuprofen in heaptocytes | H+ + NADPH + O2 + ibuprofen-S → H2O + NADP+ + 2-hydroxy-S-ibuprofen | endoplasmic reticulum | 1.14.13.-, 1.14.14.1 | CYP2C9 or CYP2C8 or CYP3A4 or CYP2C19 | 9296349, 12296989, 18787056
glucuronidation of S-2-hydroxy ibuprofen | UDP-glucuronate + 2-hydroxy-S-ibuprofen → UDP + 2-hydroxy S-ibuprofen-glucuronide | endoplasmic reticulum | 2.4.1.17 | UGT2B7 or UGT1A9 or UGT1A3 | 9515184
2HIBUPGLUC_Sitr | 2-hydroxy S-ibuprofen-glucuronide [endoplasmic reticulum] ⇌ 2-hydroxy S-ibuprofen-glucuronide [cytosol] | several | - | - | -
release of 2-hydroxy S-ibuprofen-glucuronide into hepatic vein | 2-hydroxy S-ibuprofen-glucuronide [cytosol] ⇌ 2-hydroxy S-ibuprofen-glucuronide [extracellular] | several | - | - | 9515184
2HIBUP_Sitr | 2-hydroxy-S-ibuprofen [endoplasmic reticulum] ⇌ 2-hydroxy-S-ibuprofen [cytosol] | several | - | - | -
release of S-2-hydroxy-ibuprofen into hepatic vein | 2-hydroxy-S-ibuprofen [cytosol] ⇌ 2-hydroxy-S-ibuprofen [extracellular] | several | - | - | 9515184
oxidation of S-ibuprofen to 3-hydroxy-ibuprofen in heaptocytes | H+ + NADPH + O2 + ibuprofen-S → H2O + NADP+ + 3-hydroxy S-ibuprofen | endoplasmic reticulum | 1.14.13.-, 1.14.14.1 | CYP2C9 or CYP2C8 or CYP3A4 or CYP2C19 | 9296349, 18787056
glucuronidation of S-3-hydroxy ibuprofen | UDP-glucuronate + 3-hydroxy S-ibuprofen → UDP + 3-hydroxy S-ibuprofen-glucuronide | endoplasmic reticulum | 2.4.1.17 | UGT2B7 or UGT1A9 or UGT1A3 | 9515184
3HIBUPGLUC_Sitr | 3-hydroxy S-ibuprofen-glucuronide [endoplasmic reticulum] ⇌ 3-hydroxy S-ibuprofen-glucuronide [cytosol] | several | - | - | -
release of 3-hydroxy S-ibuprofen-glucuronide into hepatic vein | 3-hydroxy S-ibuprofen-glucuronide [cytosol] ⇌ 3-hydroxy S-ibuprofen-glucuronide [extracellular] | several | - | - | 9515184
3HIBUP_Sitr | 3-hydroxy S-ibuprofen [endoplasmic reticulum] ⇌ 3-hydroxy S-ibuprofen [cytosol] | several | - | - | -
release of S-3-hydroxy-ibuprofen into hepatic vein | 3-hydroxy S-ibuprofen [cytosol] ⇌ 3-hydroxy S-ibuprofen [extracellular] | several | - | - | 9515184
oxidation of S-3-hydroxy ibuprofen to S-carboxy ibuprofen | O2 + 3-hydroxy S-ibuprofen → H+ + H2O + S-carboxy ibuprofen | cytosol | 1.14.13.- | CYP2C9 | 9515184, 12296989, 9296349
release of S-carboxy ibuprofen into hepatic vein | S-carboxy ibuprofen [cytosol] ⇌ S-carboxy ibuprofen [extracellular] | several | - | - | 9515184
CARIBUP_Sitr | S-carboxy ibuprofen [cytosol] ⇌ S-carboxy ibuprofen [endoplasmic reticulum] | several | - | - | -
glucuronidation of S-carboxy ibuprofen | UDP-glucuronate + S-carboxy ibuprofen → UDP + S-carboxy ibuprofen glucuronide | endoplasmic reticulum | 2.4.1.17 | UGT2B7 or UGT1A9 or UGT1A3 | 9515184
CARIBUPGLU_Sitr | S-carboxy ibuprofen glucuronide [cytosol] ⇌ S-carboxy ibuprofen glucuronide [endoplasmic reticulum] | several | - | - | -
thioesterification of ibuprofen_R in hepatocytes | ATP + CoA + ibuprofen-R → AMP + PPi + ibuprofen-CoA-R form | cytosol | 6.2.1.3 | ACSL1 | 10725307, 1859831, 8381432, 18988084
chiral conversion of R to S form of iburpofen in hepatocytes | ibuprofen-CoA-R form ⇌ ibuprofen-CoA-S form | cytosol | 5.1.99.4 | AMACR | 8381432, 19949916
hydrolysis of ibuprofen-CoA in hepatocytes | H2O + ibuprofen-CoA-S form → CoA + H+ + ibuprofen-S | cytosol | 3.1.2.2, 3.1.2.27, 3.1.2.- | ACOT8 or ACOT2 or ACOT11 or ACOT4 | 9299485
taurine conjugation of S-ibuprofen | taurine + ibuprofen-CoA-S form → CoA + H+ + taurine conjugate of S-ibuprofen | cytosol | - | - | -
release of taurine conjugate of S-ibuprofen into hepatic vein | taurine conjugate of S-ibuprofen [cytosol] ⇌ taurine conjugate of S-ibuprofen [extracellular] | several | - | - | 9515184
passive diffusion of ibuprofen_R | ibuprofen-R [extracellular] ⇌ ibuprofen-R [cytosol] | several | - | - | 20726987
IBUP_Ritr | ibuprofen-R [cytosol] ⇌ ibuprofen-R [endoplasmic reticulum] | several | - | - | -
oxidation of R-ibuprofen to 2-hydroxy-ibuprofen in heaptocytes | H+ + NADPH + O2 + ibuprofen-R → H2O + NADP+ + 2-hydroxy-R-ibuprofen | endoplasmic reticulum | 1.14.13.-, 1.14.14.1 | CYP2C9 or CYP2C8 or CYP3A4 or CYP2C19 | 9296349, 18787056
2HIBUP_Ritr | 2-hydroxy-R-ibuprofen [endoplasmic reticulum] ⇌ 2-hydroxy-R-ibuprofen [cytosol] | several | - | - | -
release of R-2-hydroxy-ibuprofen into hepatic vein | 2-hydroxy-R-ibuprofen [cytosol] ⇌ 2-hydroxy-R-ibuprofen [extracellular] | several | - | - | 9515184
oxidation of R-ibuprofen to 3-hydroxy-ibuprofen in heaptocytes | H+ + NADPH + O2 + ibuprofen-R → H2O + NADP+ + 3-hydroxy R-ibuprofen | endoplasmic reticulum | 1.14.13.-, 1.14.14.1 | CYP2C9 or CYP2C8 or CYP3A4 or CYP2C19 | 9296349, 18787056
3HIBUP_Ritr | 3-hydroxy R-ibuprofen [endoplasmic reticulum] ⇌ 3-hydroxy R-ibuprofen [cytosol] | several | - | - | -
release of R-3-hydroxy-ibuprofen into hepatic vein | 3-hydroxy R-ibuprofen [cytosol] ⇌ 3-hydroxy R-ibuprofen [extracellular] | several | - | - | 9515184
oxidation of R-3-hydroxy ibuprofen to R-carboxy ibuprofen | O2 + 3-hydroxy R-ibuprofen → H+ + H2O + R-carboxy ibuprofen | cytosol | 1.14.13.- | CYP2C9 | 9515184, 12296989, 9296349
release of R-carboxy ibuprofen into hepatic vein | R-carboxy ibuprofen [cytosol] ⇌ R-carboxy ibuprofen [extracellular] | several | - | - | 9515184
uptake of Losartan-E3174 into hepatocytes via diffusion | Losartan-E3174/ losartan-M6 [extracellular] ⇌ Losartan-E3174/ losartan-M6 [cytosol] | several | - | - | 16029066
uptake of Losartan-E3174 into hepatocytes | chloride [cytosol] + Losartan-E3174/ losartan-M6 [extracellular] ⇌ chloride [extracellular] + Losartan-E3174/ losartan-M6 [cytosol] | several | - | - | 12024214
uptake of Losartan-N2-glucuronide / Losartan-M7 into hepatocytes | chloride [cytosol] + Losartan-N2-glucuronide / Losartan-M7 [extracellular] ⇌ chloride [extracellular] + Losartan-N2-glucuronide / Losartan-M7 [cytosol] | several | - | - | 12024214
uptake of losartan via antiport into enterocytes | chloride [cytosol] + Losartan [extracellular] ⇌ chloride [extracellular] + Losartan [cytosol] | several | - | - | 12024214
efflux of Torasemide-M1 into hepatic vein | chloride [extracellular] + Torasemide-M1 [cytosol] ⇌ chloride [cytosol] + Torasemide-M1 [extracellular] | several | - | - | 9474471
efflux of Torasemide-M3 into hepatic vein | chloride [extracellular] + Torasemide-M3 [cytosol] ⇌ chloride [cytosol] + Torasemide-M3 [extracellular] | several | - | - | 9474471
efflux of Torasemide-M5 into hepatic vein | chloride [extracellular] + Torasemide-M5 [cytosol] ⇌ chloride [cytosol] + Torasemide-M5 [extracellular] | several | - | - | 9474471
efflux of Torasemide into hepatic vein | chloride [extracellular] + Torasemide [cytosol] ⇌ chloride [cytosol] + Torasemide [extracellular] | several | - | - | 9474471
uptake of torasemide into enterocytes via antiport | HCO3- [cytosol] + Torasemide [extracellular] ⇌ HCO3- [extracellular] + Torasemide [cytosol] | several | - | - | -
uptake of 2-hydroxy-atorvastatin-acid into hepatocytes | HCO3- [cytosol] + 2-hydroxy-atorvastatin-acid / ortho-hydroxy-atorvastatin acid [extracellular] ⇌ HCO3- [extracellular] + 2-hydroxy-atorvastatin-acid / ortho-hydroxy-atorvastatin acid [cytosol] | several | - | SLCO1B1 or SLCO2B1 | -
uptake of 2-hydroxy-atorvastatin-lactone into hepatocytes | HCO3- [cytosol] + 2-hydroxy-atorvastatin-lactone / ortho-hydroxy-atorvastatin lactone [extracellular] ⇌ HCO3- [extracellular] + 2-hydroxy-atorvastatin-lactone / ortho-hydroxy-atorvastatin lactone [cytosol] | several | - | SLCO1B1 or SLCO2B1 | -
uptake of 3-alpha-5-beta-dihydroxy pravastatin by hepatocytes | HCO3- [cytosol] + 3'-alpha,5'beta-dihydroxy-pravastatin / 3'-alpha5'beta6'beta-trihydroxy pravastatin [extracellular] ⇌ HCO3- [extracellular] + 3'-alpha,5'beta-dihydroxy-pravastatin / 3'-alpha5'beta6'beta-trihydroxy pravastatin [cytosol] | several | - | SLCO1B1 or SLCO2B1 | 17177112
uptake of 3-hydroxy pravastatin by hepatocytes | HCO3- [cytosol] + 3'-S-hydroxy-pravastatin [extracellular] ⇌ HCO3- [extracellular] + 3'-S-hydroxy-pravastatin [cytosol] | several | - | SLCO1B1 or SLCO2B1 | 17177112
uptake of 3-alpha-iso-pravastatin by hepatocytes | HCO3- [cytosol] + 3-alpha-iso-pravastatin [extracellular] ⇌ HCO3- [extracellular] + 3-alpha-iso-pravastatin [cytosol] | several | - | SLCO1B1 or SLCO2B1 | 17177112
uptake of 4-hydroxy-atorvastatin-acid into hepatocytes | HCO3- [cytosol] + 4-hydroxy-atorvastatin-acid / para-hydroxy-atorvastatin acid [extracellular] ⇌ HCO3- [extracellular] + 4-hydroxy-atorvastatin-acid / para-hydroxy-atorvastatin acid [cytosol] | several | - | SLCO1B1 or SLCO2B1 | -
uptake of 4-hydroxy-atorvastatin-lactone into hepatocytes | HCO3- [cytosol] + 4-hydroxy-atorvastatin-lactone / para-hydroxy-atorvastatin lactone [extracellular] ⇌ HCO3- [extracellular] + 4-hydroxy-atorvastatin-lactone / para-hydroxy-atorvastatin lactone [cytosol] | several | - | SLCO1B1 or SLCO2B1 | -
uptake of 6-epi-pravastatin by hepatocytes | HCO3- [cytosol] + 6-epipravastatin [extracellular] ⇌ HCO3- [extracellular] + 6-epipravastatin [cytosol] | several | - | SLCO1B1 or SLCO2B1 | 17177112
uptake of atorvastatin by enterocytes | HCO3- [cytosol] + atorvastatin-acid [extracellular] ⇌ HCO3- [extracellular] + atorvastatin-acid [cytosol] | several | - | SLCO2B1 | -
uptake of atorvastatin-lactone into hepatocytes | HCO3- [cytosol] + atorvastatin-lactone [extracellular] ⇌ HCO3- [extracellular] + atorvastatin-lactone [cytosol] | several | - | SLCO1B1 or SLCO2B1 | -
cerivastatin uptake by hepatocytes | HCO3- [cytosol] + cerivastatin [extracellular] ⇌ HCO3- [extracellular] + cerivastatin [cytosol] | several | - | SLCO1B1 | -
uptake of fluvastatin by enterocytes | HCO3- [cytosol] + fluvastatin [extracellular] ⇌ HCO3- [extracellular] + fluvastatin [cytosol] | several | - | SLCO2B1 | -
uptake of pitavastatin by enterocytes | HCO3- [cytosol] + pitavastatin [extracellular] ⇌ HCO3- [extracellular] + pitavastatin [cytosol] | several | - | SLCO1A2 or SLCO2B1 | -
uptake of pravastatin by enterocytes | HCO3- [cytosol] + pravastatin [extracellular] ⇌ HCO3- [extracellular] + pravastatin [cytosol] | several | - | SLCO2B1 | 12724351
uptake of rosuvastatin by enterocytes | HCO3- [cytosol] + rosuvastatin [extracellular] ⇌ HCO3- [extracellular] + rosuvastatin [cytosol] | several | - | SLCO1A2 or SLCO2B1 | -
uptake of simvastatin by hepatocytes | HCO3- [cytosol] + simvastatin lactone form [extracellular] ⇌ HCO3- [extracellular] + simvastatin lactone form [cytosol] | several | - | SLCO1B1 | 21245207, 19785645, 21942630
efflux of simvastatin by P-gp from the enterocytes into lumen | ATP [cytosol] + H2O [cytosol] + simvastatin lactone form [cytosol] → ADP [cytosol] + H+ [cytosol] + Pi [cytosol] + simvastatin lactone form [extracellular] | several | 7.6.2.2 | ABCB1 | 15616150
uptake of simvastatin by enterocytes | simvastatin lactone form [extracellular] ⇌ simvastatin lactone form [cytosol] | several | - | - | 16714062
conversion of simvastatin pro-drug to active form | H2O + simvastatin lactone form → H+ + simvastatin dihydroxy acid form | cytosol | 3.1.1.2 | PON3 | 1976071, 9321523, 1971563, 11950779
efflux of simvastatin dihydroxy acid form into bile | ATP [cytosol] + H2O [cytosol] + simvastatin dihydroxy acid form [cytosol] → ADP [cytosol] + H+ [cytosol] + Pi [cytosol] + simvastatin dihydroxy acid form [extracellular] | several | - | ABCB1 | 19482594, 16321621, 15497697
efflux of simvastatin dihydroxy acid form into hepatic vein | simvastatin dihydroxy acid form [cytosol] ⇌ simvastatin dihydroxy acid form [extracellular] | several | - | - | 1971563
conversion of open acid form to lactone form of simvastatin | ATP + simvastatin dihydroxy acid form → AMP + PPi + simvastatin lactone form | cytosol | - | - | 11950779
SMVitr | simvastatin lactone form [cytosol] ⇌ simvastatin lactone form [endoplasmic reticulum] | several | - | - | -
formation of 3,5-dihydrodoil simvastatin | H+ + NADPH + O2 + simvastatin lactone form → NADP+ + 3',5'-dihydrodiol-simvastatin-lactone form | endoplasmic reticulum | 1.14.13.-, 1.14.14.1 | CYP2D6 or CYP3A5 or CYP2C8 or CYP3A4 | 9321523
35DSMVitr | 3',5'-dihydrodiol-simvastatin-lactone form [endoplasmic reticulum] ⇌ 3',5'-dihydrodiol-simvastatin-lactone form [cytosol] | several | - | - | -
efflux of 3,5-dihydrodiol-simvastatin-lactone form into bile | ATP [cytosol] + H2O [cytosol] + 3',5'-dihydrodiol-simvastatin-lactone form [cytosol] → ADP [cytosol] + H+ [cytosol] + Pi [cytosol] + 3',5'-dihydrodiol-simvastatin-lactone form [extracellular] | several | - | - | 19482594, 16321621, 15497697
oxidation of simvastatin to 6-beta-hydroxy simvastatin | H+ + NADPH + O2 + simvastatin lactone form → H2O + NADP+ + 6'-beta-hydroxy simvastatin lactone | endoplasmic reticulum | 1.14.13.-, 1.14.14.1 | CYP2D6 or CYP3A5 or CYP2C8 or CYP3A4 | 9321523, 9804052, 1976071, 1971563, 15998357, 9217719, 16388406
cytochrome P450 | 6'-beta-hydroxy simvastatin lactone → 3'-hydroxy-simvastatin-lactone form | endoplasmic reticulum | 1.14.13.-, 1.14.14.1 | CYP2D6 or CYP3A5 or CYP2C8 or CYP3A4 | 9321523, 9804052, 1976071, 1971563, 15998357, 9217719, 16388406
3HSMVitr | 3'-hydroxy-simvastatin-lactone form [endoplasmic reticulum] ⇌ 3'-hydroxy-simvastatin-lactone form [cytosol] | several | - | - | -
conversion of 3-hydroxy simvastatin lactone to acid form | H2O + 3'-hydroxy-simvastatin-lactone form → H+ + 3'-hydroxy-simvastatin-acid form | cytosol | 3.1.1.2 | PON3 | 1976071, 9321523
efflux of 3-hydroxy-simvastatin-acid form into bile | ATP [cytosol] + H2O [cytosol] + 3'-hydroxy-simvastatin-acid form [cytosol] → ADP [cytosol] + H+ [cytosol] + Pi [cytosol] + 3'-hydroxy-simvastatin-acid form [extracellular] | several | - | - | 19482594, 16321621, 15497697
6HSMVitr | 6'-beta-hydroxy simvastatin lactone [endoplasmic reticulum] ⇌ 6'-beta-hydroxy simvastatin lactone [cytosol] | several | - | - | -
conversion of 6-beta-hydroxy simvastatin lactone to acid form | H2O + 6'-beta-hydroxy simvastatin lactone → H+ + 6'-beta-hydroxy simvastatin acid | cytosol | 3.1.1.2 | PON3 | 1976071, 9321523
efflux of 6-beta-hydroxy simvastatin acid into bile | ATP [cytosol] + H2O [cytosol] + 6'-beta-hydroxy simvastatin acid [cytosol] → ADP [cytosol] + H+ [cytosol] + Pi [cytosol] + 6'-beta-hydroxy simvastatin acid [extracellular] | several | - | - | 19482594, 16321621, 15497697
oxidation of simvastatin to 6-exomethylene lactone form | H+ + NADPH + O2 + simvastatin lactone form → 2 H2O + NADP+ + 6'-exomethylene-simvastatin-lactone form | endoplasmic reticulum | 1.14.13.-, 1.14.14.1 | CYP2D6 or CYP3A5 or CYP2C8 or CYP3A4 | 9321523, 9804052, 1976071, 1971563, 15998357, 9217719, 16388406
cytochrome P450 | NADPH + 2 O2 + 6'-exomethylene-simvastatin-lactone form → H2O2 + NADP+ + 6'-beta-carboxy-simvastatin-lactone form | endoplasmic reticulum | 1.14.13.-, 1.14.14.1 | CYP2D6 or CYP3A5 or CYP2C8 or CYP3A4 | 9321523, 9804052, 1976071, 1971563, 15998357, 9217719, 16388406
6CSMVitr | 6'-beta-carboxy-simvastatin-lactone form [cytosol] ⇌ 6'-beta-carboxy-simvastatin-lactone form [endoplasmic reticulum] | several | - | - | -
oxidation of 6-exomethylene simvastatin to 6-beta-hydroxy methyl simvastatin | H+ + H2O + NADPH + O2 + 6'-exomethylene-simvastatin-lactone form → H2O2 + NADP+ + 6'-beta-hydroxy-methyl-simvastatin-lactone form | endoplasmic reticulum | 1.14.13.-, 1.14.14.1 | CYP2D6 or CYP3A5 or CYP2C8 or CYP3A4 | 9321523, 9804052, 1976071, 1971563, 15998357, 9217719, 16388406
6HMSMVitr | 6'-beta-hydroxy-methyl-simvastatin-lactone form [cytosol] ⇌ 6'-beta-hydroxy-methyl-simvastatin-lactone form [endoplasmic reticulum] | several | - | - | -
SMVACIDitr | simvastatin dihydroxy acid form [cytosol] ⇌ simvastatin dihydroxy acid form [endoplasmic reticulum] | several | - | - | -
glucuronidation of the open acid form of simvastatin | UDP-glucuronate + simvastatin dihydroxy acid form → UDP + simvastatin-acyl-glucuronide | endoplasmic reticulum | 2.4.1.17 | UGT1A1 or UGT1A3 | 11950779
beta-glucuronidase | H2O + simvastatin-acyl-glucuronide → glucuronate + H+ + simvastatin dihydroxy acid form | endoplasmic reticulum | 3.2.1.31 | - | 11950779
spontaneous conversion of glucuronide to lactone form of simvastatin | simvastatin-acyl-glucuronide → glucuronate + simvastatin lactone form | endoplasmic reticulum | - | - | 11950779
efflux of rosuvastatin by BCRP from the enterocytes into lumen | ATP [cytosol] + H2O [cytosol] + rosuvastatin [cytosol] → ADP [cytosol] + H+ [cytosol] + Pi [cytosol] + rosuvastatin [extracellular] | several | 7.6.2.2 | ABCG2 | -
exit of rosuvastatin into hepatic vein | rosuvastatin [cytosol] ⇌ rosuvastatin [extracellular] | several | - | - | 11256847, 14693307
RSVitr | rosuvastatin [cytosol] ⇌ rosuvastatin [endoplasmic reticulum] | several | - | - | -
demethylation of rosuvastatin in hepatocytes | H+ + NADPH + O2 + rosuvastatin → formaldehyde + H2O + NADP+ + N-desmethyl-rosuvastatin | endoplasmic reticulum | 1.14.13.- | CYP2C9 or CYP2C19 | 14693307, 11256847, 22108655
NDERSVitr | N-desmethyl-rosuvastatin [cytosol] ⇌ N-desmethyl-rosuvastatin [endoplasmic reticulum] | several | - | - | -
glucuronidation of rosuvastatin in hepatocytes | UDP-glucuronate + rosuvastatin → UDP + rosuvastatin-glucuronide | endoplasmic reticulum | - | UGT1A1 or UGT1A3 or UGT2B7 | 14693307, 11256847, 22108655, 26412035
spontaneous conversion to rosuvastatin-5S-lactone in hepatocytes | rosuvastatin-glucuronide → glucuronate + rosuvastatin-5S-lactone | endoplasmic reticulum | - | - | 14693307, 11256847, 22108655, 11950779, 15801541
RSVLACitr | rosuvastatin-5S-lactone [cytosol] ⇌ rosuvastatin-5S-lactone [endoplasmic reticulum] | several | - | - | -
beta-glucuronidase of rosuvastatin-glucuronide in hepatocytes | H2O + rosuvastatin-glucuronide → glucuronate + H+ + rosuvastatin | endoplasmic reticulum | - | - | 14693307, 11256847, 22108655, 11950779, 15801541
isomerization of pravastatin to 3-alpha-iso-pravastatin in hepatocytes | pravastatin → 3-alpha-iso-pravastatin | cytosol | - | - | 9929499, 1680649, 11192473, 9804052
efflux of 3-alpha-iso-pravastatin into bile | ATP [cytosol] + H2O [cytosol] + 3-alpha-iso-pravastatin [cytosol] → ADP [cytosol] + H+ [cytosol] + Pi [cytosol] + 3-alpha-iso-pravastatin [extracellular] | several | - | ABCC2 or ABCB11 or ABCG2 | 16714062, 17177112
3-alpha-iso-pravastatin exit into portal blood | 3-alpha-iso-pravastatin [cytosol] ⇌ 3-alpha-iso-pravastatin [extracellular] | several | - | - | 11192473
3ISPVSitr | 3-alpha-iso-pravastatin [endoplasmic reticulum] ⇌ 3-alpha-iso-pravastatin [cytosol] | several | - | - | -
isomerization of pravastatin to 6-epi-pravastatin in hepatocytes | pravastatin → 6-epipravastatin | cytosol | - | - | 9929499, 1680649, 11192473, 9804052
efflux of 6-epipravastatin into bile | ATP [cytosol] + H2O [cytosol] + 6-epipravastatin [cytosol] → ADP [cytosol] + H+ [cytosol] + Pi [cytosol] + 6-epipravastatin [extracellular] | several | - | ABCC2 or ABCB11 or ABCG2 | 16714062, 17177112
6-epi-pravastatin exit into portal blood | 6-epipravastatin [cytosol] ⇌ 6-epipravastatin [extracellular] | several | - | - | 11192473
pravastatin efflux into lumen for excretion into feces | ATP [cytosol] + H2O [cytosol] + pravastatin [cytosol] → ADP [cytosol] + H+ [cytosol] + Pi [cytosol] + pravastatin [extracellular] | several | - | ABCC2 or ABCG2 | 17177112
uptake of pravastatin by enterocytes via proton coupled mechanism | H+ [extracellular] + pravastatin [extracellular] ⇌ H+ [cytosol] + pravastatin [cytosol] | several | - | - | 11192473, 1680649, 11192473
pravastatin exit into portal blood | pravastatin [cytosol] ⇌ pravastatin [extracellular] | several | - | - | 11192473
PVSitr | pravastatin [cytosol] ⇌ pravastatin [endoplasmic reticulum] | several | - | - | -
conversion of pravastatin to 3-alpha-5-beta-dihydroxy pravastatin in entercoytes | 2 H+ + 2 NADPH + 2 O2 + pravastatin → 2 H2O + 2 NADP+ + 3'-alpha,5'beta-dihydroxy-pravastatin / 3'-alpha5'beta6'beta-trihydroxy pravastatin | endoplasmic reticulum | 1.14.13.- | CYP3A4 | 9929499, 1680649, 9804052, 11192473
35DHPVSitr | 3'-alpha,5'beta-dihydroxy-pravastatin / 3'-alpha5'beta6'beta-trihydroxy pravastatin [endoplasmic reticulum] ⇌ 3'-alpha,5'beta-dihydroxy-pravastatin / 3'-alpha5'beta6'beta-trihydroxy pravastatin [cytosol] | several | - | - | -
3-alpha-5-beta-dihydroxy pravastatin exit into portal blood | 3'-alpha,5'beta-dihydroxy-pravastatin / 3'-alpha5'beta6'beta-trihydroxy pravastatin [cytosol] ⇌ 3'-alpha,5'beta-dihydroxy-pravastatin / 3'-alpha5'beta6'beta-trihydroxy pravastatin [extracellular] | several | - | - | 11192473